Porphyrin and chlorophyll metabolism in an organism or community that the file does not name
Subsystem of Mycoplasmoidaceae_MAG_04__testmultiplegenomes_RAST_fbamodel_SEED_model (TheMEMOLab/SalmonMicrobialGenomeAtlas_SMGA), a genome-scale metabolic model of an organism or community that the file does not name. It holds 12 reactions.
The model file names no subsystems; reactions are grouped by the subsystem or pathway that their identifiers have in BiGG, VMH, KEGG or MetaCyc, so a group may be only a fragment of its pathway.

- Nicotinate ribonucleotide + Dimethylbenzimidazole -> Niacin + H+ + alpha-Ribazole 5'-phosphate in the cytosol_0. Nicotinate nucleotide dimethylbenzimidazole phospho D ribosyltransferase (EC 2.4.2.21), encoded by unknown gene.
- alpha-Ribazole 5'-phosphate + H2O -> alpha-Ribazole + Phosphate in the cytosol_0. alpha-ribazole 5-phosphate phosphatase (EC 3.1.3.73), encoded by unknown gene.
- Adenosylcobinamide-GDP + alpha-Ribazole -> H+ + Calomide + GMP in the cytosol_0. Adenosylcobalamin 5'-phosphate synthase (EC 2.7.8.26), encoded by unknown gene.
- 2 5-Aminolevulinate -> 2 H2O + H+ + Porphobilinogen in the cytosol_0. 5 aminolevulinate hydro lyase adding 5 aminolevulinate and cyclizing porphobilinogen forming (EC 4.2.1.24), encoded by unknown gene.
- H2O + 4 Porphobilinogen -> Hydroxymethylbilane + 4 NH3 in the cytosol_0. porphobilinogen 4 2 carboxyethyl 3 carboxymethylpyrrol 2 ylmethyltransferase hydrolysing (EC 2.5.1.61, 4.3.1.8), encoded by unknown gene.
- Hydroxymethylbilane -> UroporphyrinogenIII + H2O in the cytosol_0. Hydroxymethylbilane hydro-lyase(cyclizing) (EC 4.2.1.75), encoded by unknown gene.
- UroporphyrinogenIII + 2 S-Adenosyl-L-methionine -> 2 S-Adenosyl-homocysteine + Precorrin 2 + H+ in the cytosol_0. S-Adenosyl-L-methionine:uroporphyrin-III C-methyltransferase (EC 2.1.1.107), encoded by unknown gene.
- NAD + Precorrin 2 -> NADH + 2 H+ + Sirohydrochlorin in the cytosol_0. S-Adenosyl-L-methionine:uroporphyrin-III C-methyltransferase (EC 1.3.1.76), encoded by unknown gene.
- Fe2+ + Sirohydrochlorin -> 2 H+ + Siroheme in the cytosol_0. S-Adenosyl-L-methionine:uroporphyrin-III C-methyltransferase (EC 4.99.1.4), encoded by unknown gene.
- Cobinamide + ATP + H+ -> Adenosyl cobinamide + Triphosphate in the cytosol_0. ATP:cobinamide Cobeta-adenosyltransferase (EC 2.5.1.17), encoded by unknown gene.
- Adenosyl cobinamide + ATP -> Adenosyl cobinamide phosphate + H+ + ADP in the cytosol_0. Adenosyl cobinamide kinase (EC 2.7.1.156), encoded by unknown gene.
- Adenosyl cobinamide phosphate + GTP -> Adenosylcobinamide-GDP + H+ + PPi in the cytosol_0. Adenosyl cobinamide phosphate guanyltransferase (EC 2.7.7.62), encoded by unknown gene.